One subsystem of Model Exported from COBRA Toolbox (emilpaulitz/PCM), a genome-scale metabolic model of an organism or community that the file does not name: 7 reactions and 4 genes.

1. riboflavin synthase; 2.5.1.9
   2 6,7-Dimethyl-8-(D-ribityl)lumazine + 249.053 prot_G00498 => Riboflavin + 5-Amino-6-(1-D-ribitylamino)uracil  (chloroplast)
   Genes: ATN13_2G20580
   Rhea 20772, 20773; KEGG R00066; MetaNetX MNXR198700

2. 5-amino-6-(5-phospho-D-ribitylamino)uracil phosphohydrolase (reversible), EC 3.1.3.104
   Orthophosphate + 2 H+, proton + 5-Amino-6-(1-D-ribitylamino)uracil + 3.51617 prot_G01144 => H2O, water + 5-Amino-6-(5'-phospho-D-ribitylamino)uracil  (chloroplast)
   Genes: ATN13_4G18710
   Rhea 25197, 25198; KEGG R07280; MetaNetX MNXR198898

3. GTP 7,8-8,9-dihydrolase (diphosphate-forming), EC 3.5.4.25
   4 H2O, water + Guanosine triphosphate + 0.0316596 prot_G01473 => 2 Orthophosphate + Formate + H+, proton + 2,5-Diamino-6-(5-phospho-D-ribosylamino)pyrimidin-4(3H)-one  (chloroplast)
   Genes: ATN13_5G63110
   Rhea 23704, 23705; KEGG R00425; MetaNetX MNXR198475

4. GTP 7,8-8,9-dihydrolase (diphosphate-forming) (reversible), EC 3.5.4.25
   2 Orthophosphate + Formate + H+, proton + 2,5-Diamino-6-(5-phospho-D-ribosylamino)pyrimidin-4(3H)-one + 0.0316596 prot_G01473 => 4 H2O, water + Guanosine triphosphate  (chloroplast)
   Genes: ATN13_5G63110
   Rhea 23704, 23705; KEGG R00425; MetaNetX MNXR198475

5. diaminohydroxyphosphoribosylaminopyrimidine deaminase; 3.5.4.26
   H2O, water + H+, proton + 2,5-Diamino-6-(5-phospho-D-ribosylamino)pyrimidin-4(3H)-one + 2.45614 prot_G01136 => 5-Amino-6-(5'-phosphoribosylamino)uracil + Ammonia  (chloroplast)
   Genes: ATN13_4G27910
   Rhea 21868, 21869; KEGG R03459; MetaNetX MNXR198551

6. aminodioxyphosphoribosylaminopyrimidine reductase; 1.1.1.193
   NADPH + H+, proton + 5-Amino-6-(5'-phosphoribosylamino)uracil + 1.67493 prot_G01136 => NADP+ + 5-Amino-6-(5'-phospho-D-ribitylamino)uracil  (chloroplast)
   Genes: ATN13_4G27910
   Rhea 17845, 17846; KEGG R03458; MetaNetX MNXR198874

7. 5-amino-6-(5-phospho-D-ribitylamino)uracil phosphohydrolase, EC 3.1.3.104
   H2O, water + 5-Amino-6-(5'-phospho-D-ribitylamino)uracil + 3.51617 prot_G01144 => Orthophosphate + 2 H+, proton + 5-Amino-6-(1-D-ribitylamino)uracil  (chloroplast)
   Genes: ATN13_4G18710
   Rhea 25197, 25198; KEGG R07280; MetaNetX MNXR198898

Subsystem: MetaCyc:flavin biosynthesis I (bacteria and plants)